A KEGG organism pathway
Organism: Lactobacillus johnsonii NCC 533 (Prokaryotes > Bacteria > Bacilli > Lactobacillus)
Derived from the reference map by orthology, which does not show that the pathway is active here.

## Reaction sequence 1
1) Acetyl-CoA <=> Acetyl phosphate. Acetyl-CoA + Orthophosphate <=> CoA + Acetyl phosphate (R00230, EC 2.3.1.8). Catalysed by phosphate acetyltransferase: LJ_0884.
2) Acetyl phosphate <=> Acetate. ATP + Acetate <=> ADP + Acetyl phosphate (R00315, EC 2.7.2.1). Catalysed by acetate kinase: LJ_0485, LJ_0912.

## Further reactions
- Phosphoenolpyruvate => Oxaloacetate. Orthophosphate + Oxaloacetate <=> H2O + Phosphoenolpyruvate + CO2 (R00345, EC 4.1.1.31). Catalysed by phosphoenolpyruvate carboxylase: LJ_1272, LJ_1273.
- Phosphoenolpyruvate => Pyruvate. ATP + Pyruvate <=> ADP + Phosphoenolpyruvate (R00200, EC 2.7.1.40). Catalysed by pyruvate kinase: LJ_1080.
- Pyruvate => Acetyl phosphate. Pyruvate + Orthophosphate + Oxygen <=> Acetyl phosphate + Hydrogen peroxide + CO2 (R00207, EC 1.2.3.3). Catalysed by pyruvate oxidase: LJ_1853.
- Acetyl phosphate => Acetate. Acetyl phosphate + H2O <=> Acetate + Orthophosphate (R00317, EC 3.6.1.7). Catalysed by acylphosphatase: LJ_1628.
- Acetyl-CoA => Acetoacetyl-CoA. 2 Acetyl-CoA <=> CoA + Acetoacetyl-CoA (R00238, EC 2.3.1.9). Catalysed by acetyl-CoA C-acetyltransferase: LJ_1609.
- (R)-Lactate <=> Pyruvate. (R)-Lactate + NAD+ <=> Pyruvate + NADH + H+ (R00704, EC 1.1.1.28). Catalysed by D-lactate dehydrogenase: LJ_0045.
- Oxaloacetate <=> Phosphoenolpyruvate. ATP + Oxaloacetate <=> ADP + Phosphoenolpyruvate + CO2 (R00341, EC 4.1.1.49). Catalysed by phosphoenolpyruvate carboxykinase (ATP): LJ_0149.
- Phosphoenolpyruvate => Pyruvate. Nucleoside triphosphate + Pyruvate <=> NDP + Phosphoenolpyruvate (R02320, EC 2.7.1.40). Catalysed by pyruvate kinase: LJ_1080.
- (S)-Malate <=> Fumarate. (S)-Malate <=> Fumarate + H2O (R01082, EC 4.2.1.2). Catalysed by fumarate hydratase, class II: LJ_1405.
- (S)-Lactate <=> Pyruvate. (S)-Lactate + NAD+ <=> Pyruvate + NADH + H+ (R00703, EC 1.1.1.27). Catalysed by L-lactate dehydrogenase: LJ_0274, LJ_1403, LJ_1742.
- Acetaldehyde <=> Acetyl-CoA. Acetaldehyde + CoA + NAD+ <=> Acetyl-CoA + NADH + H+ (R00228, EC 1.2.1.10). Catalysed by acetaldehyde dehydrogenase / alcohol dehydrogenase: LJ_1766.
- Ethanol <=> Acetaldehyde. Ethanol + NAD+ <=> Acetaldehyde + NADH + H+ (R00754, EC 1.1.1.1). Catalysed by acetaldehyde dehydrogenase / alcohol dehydrogenase: LJ_1766.

Name of this pathway: Pyruvate metabolism - Lactobacillus johnsonii NCC 533
KEGG pathway ljo00620
Class: Metabolism > Carbohydrate metabolism

## Modules complete in this genome
- Phosphate acetyltransferase-acetate kinase pathway, acetyl-CoA => acetate (M00579)
